AGORA2 Klebsiella pneumoniae G5 2: Plant polysaccharide degradation
Organism: Klebsiella pneumoniae G5 2
9 reactions and 9 genes.
Reactions are grouped by the subsystem they have in other AGORA2 strains.

1. UDP-apiose:apigenin 7-O-beta-D-glucoside 2-O-beta-D-apiofuranosyltransferase (ABGAFT)
   Apigenin 7-O-beta-D-glucoside + UDP-apiose <-> Apigenin 7-O-[beta-D-apiosyl-(1->2)-beta-D-glucoside] + H+ + UDP  (cytoplasm)
   Genes: K689_RS0101735

2. ATP:L-arabinose 1-phosphotransferase (ARABPT)
   L-arabinose + ATP <-> ADP + beta-L-Arabinose 1-phosphate  (cytoplasm)
   Genes: WP_004187190.1 or K689_RS0112785

3. a-galactosidase (stachyose) (STYSGH), EC 3.2.1.22
   H2O + Stachyose <-> D-Galactose + Raffinose  (cytoplasm)
   Genes: K689_RS0112835 or WP_004178018.1 or K689_RS0111410

4. Raffinose galactohydrolase (RAFGH), EC 3.2.1.22
   H2O + Raffinose -> D-Galactose + Sucrose  (cytoplasm)
   Genes: WP_004178018.1 or K689_RS0111410 or K689_RS0112835

5. sucrose hydrolyzing enzyme (SUCR), EC 3.2.1.26
   H2O + Sucrose -> D-Fructose + D-glucose  (cytoplasm)

6. raffinose hydrolyzing enzyme (RAFH), EC 3.2.1.26
   H2O + Raffinose -> D-Fructose + Melibiose  (cytoplasm)

7. a-galactosidase (melibiose) (GALS3), EC 3.2.1.22
   H2O + Melibiose -> D-Galactose + D-glucose  (cytoplasm)
   Genes: K689_RS0112835 or WP_004178018.1 or K689_RS0111410

8. Vicianin hydrolase (VCNH)
   Benzaldehyde cyanohydrin + Vicianose <-> H2O + (R)-Vicianin  (cytoplasm)
   Genes: K689_RS0110795 or K689_RS0105945 or K689_RS0123320

9. Xylotetraose degradation (XYLOTTR_DEG)
   4 H2O + Xylooligosaccharide, xylotetraose -> 4 aldehydo-D-xylose  (cytoplasm)